Reactions with no subsystem in Clostridium botulinum BKT015925 (part 25 of 27)
Subsystem of Path2Models BMID000000140584, a genome-scale metabolic model of Clostridium botulinum BKT015925. It holds 572 reactions and 12364 genes.

reaction | equation | compartment | EC | gene rule | PMID
(continued) or MetaCyc_GHKW_1491_MONOMER_1296 or MetaCyc_GHKW_1491_MONOMER_1297 or MetaCyc_GHKW_1491_MONOMER_1298 or MetaCyc_GHKW_1491_MONOMER_1299 or MetaCyc_GHKW_1491_MONOMER_1300 or MetaCyc_GHKW_1491_MONOMER_1301 or MetaCyc_GHKW_1491_MONOMER_1302 or MetaCyc_GHKW_1491_MONOMER_1303 or MetaCyc_GHKW_1491_MONOMER_1304 or MetaCyc_GHKW_1491_MONOMER_1305 or MetaCyc_GHKW_1491_MONOMER_1306 or MetaCyc_GHKW_1491_MONOMER_1307 or MetaCyc_GHKW_1491_MONOMER_1308 or MetaCyc_GHKW_1491_MONOMER_1309 or MetaCyc_GHKW_1491_MONOMER_1310 or MetaCyc_GHKW_1491_MONOMER_1311 or MetaCyc_GHKW_1491_MONOMER_1312 or MetaCyc_GHKW_1491_MONOMER_1313 or MetaCyc_GHKW_1491_MONOMER_1314 or MetaCyc_GHKW_1491_MONOMER_1315 or MetaCyc_GHKW_1491_MONOMER_1316 or MetaCyc_GHKW_1491_MONOMER_1317 or MetaCyc_GHKW_1491_MONOMER_1318 or MetaCyc_GHKW_1491_MONOMER_1319 or MetaCyc_GHKW_1491_MONOMER_1320 or MetaCyc_GHKW_1491_MONOMER_1321 or MetaCyc_GHKW_1491_MONOMER_1322 or MetaCyc_GHKW_1491_MONOMER_1323 or MetaCyc_GHKW_1491_MONOMER_1324 or MetaCyc_GHKW_1491_MONOMER_1325 or MetaCyc_GHKW_1491_MONOMER_1326 or MetaCyc_GHKW_1491_MONOMER_1327 or MetaCyc_GHKW_1491_MONOMER_1328 or MetaCyc_GHKW_1491_MONOMER_1329 or MetaCyc_GHKW_1491_MONOMER_1330 or MetaCyc_GHKW_1491_MONOMER_1331 or MetaCyc_GHKW_1491_MONOMER_1332 or MetaCyc_GHKW_1491_MONOMER_1333 or MetaCyc_GHKW_1491_MONOMER_1334 or MetaCyc_GHKW_1491_MONOMER_1335 or MetaCyc_GHKW_1491_MONOMER_1336 or MetaCyc_GHKW_1491_MONOMER_1337 or MetaCyc_GHKW_1491_MONOMER_1338 or MetaCyc_GHKW_1491_MONOMER_1339 or MetaCyc_GHKW_1491_MONOMER_1340 or MetaCyc_GHKW_1491_MONOMER_1341 or MetaCyc_GHKW_1491_MONOMER_1342 or MetaCyc_GHKW_1491_MONOMER_1343 or MetaCyc_GHKW_1491_MONOMER_1344 or MetaCyc_GHKW_1491_MONOMER_1345 or MetaCyc_GHKW_1491_MONOMER_1346 or MetaCyc_GHKW_1491_MONOMER_1347 or MetaCyc_GHKW_1491_MONOMER_1348 or MetaCyc_GHKW_1491_MONOMER_1349 or MetaCyc_GHKW_1491_MONOMER_1350 or MetaCyc_GHKW_1491_MONOMER_1351 or MetaCyc_GHKW_1491_MONOMER_1352 or MetaCyc_GHKW_1491_MONOMER_1353 or MetaCyc_GHKW_1491_MONOMER_1354 or MetaCyc_GHKW_1491_MONOMER_1355 or MetaCyc_GHKW_1491_MONOMER_1356 or MetaCyc_GHKW_1491_MONOMER_1357 or MetaCyc_GHKW_1491_MONOMER_1358 or MetaCyc_GHKW_1491_MONOMER_1359 or MetaCyc_GHKW_1491_MONOMER_1360 or MetaCyc_GHKW_1491_MONOMER_1361 or MetaCyc_GHKW_1491_MONOMER_1362 or MetaCyc_GHKW_1491_MONOMER_1363 or MetaCyc_GHKW_1491_MONOMER_1364 or MetaCyc_GHKW_1491_MONOMER_1365 or MetaCyc_GHKW_1491_MONOMER_1366 or MetaCyc_GHKW_1491_MONOMER_1367 or MetaCyc_GHKW_1491_MONOMER_1368 or MetaCyc_GHKW_1491_MONOMER_1369 or MetaCyc_GHKW_1491_MONOMER_1370 or MetaCyc_GHKW_1491_MONOMER_1371 or MetaCyc_GHKW_1491_MONOMER_1372 or MetaCyc_GHKW_1491_MONOMER_1373 or MetaCyc_GHKW_1491_MONOMER_1374 or MetaCyc_GHKW_1491_MONOMER_1375 or MetaCyc_GHKW_1491_MONOMER_1376 or MetaCyc_GHKW_1491_MONOMER_1377 or MetaCyc_GHKW_1491_MONOMER_1378 or MetaCyc_GHKW_1491_MONOMER_1379 or MetaCyc_GHKW_1491_MONOMER_1380 or MetaCyc_GHKW_1491_MONOMER_1381 or MetaCyc_GHKW_1491_MONOMER_1382 or MetaCyc_GHKW_1491_MONOMER_1383 or MetaCyc_GHKW_1491_MONOMER_1384 or MetaCyc_GHKW_1491_MONOMER_1385 or MetaCyc_GHKW_1491_MONOMER_1386 or MetaCyc_GHKW_1491_MONOMER_1387 or MetaCyc_GHKW_1491_MONOMER_1388 or MetaCyc_GHKW_1491_MONOMER_1389 or MetaCyc_GHKW_1491_MONOMER_1390 or MetaCyc_GHKW_1491_MONOMER_1391 or MetaCyc_GHKW_1491_MONOMER_1392 or MetaCyc_GHKW_1491_MONOMER_1393 or MetaCyc_GHKW_1491_MONOMER_1394 or MetaCyc_GHKW_1491_MONOMER_1395 or MetaCyc_GHKW_1491_MONOMER_1396 or MetaCyc_GHKW_1491_MONOMER_1397 or MetaCyc_GHKW_1491_MONOMER_1398 or MetaCyc_GHKW_1491_MONOMER_1399 or MetaCyc_GHKW_1491_MONOMER_1400 or MetaCyc_GHKW_1491_MONOMER_1401 or MetaCyc_GHKW_1491_MONOMER_1402 or MetaCyc_GHKW_1491_MONOMER_1403 or MetaCyc_GHKW_1491_MONOMER_1404 or MetaCyc_GHKW_1491_MONOMER_1405 or MetaCyc_GHKW_1491_MONOMER_1406 or MetaCyc_GHKW_1491_MONOMER_1407 or MetaCyc_GHKW_1491_MONOMER_1408 or MetaCyc_GHKW_1491_MONOMER_1409 or MetaCyc_GHKW_1491_MONOMER_1410 or MetaCyc_GHKW_1491_MONOMER_1411 or MetaCyc_GHKW_1491_MONOMER_1412 or MetaCyc_GHKW_1491_MONOMER_1413 or MetaCyc_GHKW_1491_MONOMER_1414 or MetaCyc_GHKW_1491_MONOMER_1415 or MetaCyc_GHKW_1491_MONOMER_1416 or MetaCyc_GHKW_1491_MONOMER_1417 or MetaCyc_GHKW_1491_MONOMER_1418 or MetaCyc_GHKW_1491_MONOMER_1419 or MetaCyc_GHKW_1491_MONOMER_1420 or MetaCyc_GHKW_1491_MONOMER_1421 or MetaCyc_GHKW_1491_MONOMER_1422 or MetaCyc_GHKW_1491_MONOMER_1423 or MetaCyc_GHKW_1491_MONOMER_1424 or MetaCyc_GHKW_1491_MONOMER_1425 or MetaCyc_GHKW_1491_MONOMER_1426 or MetaCyc_GHKW_1491_MONOMER_1427 or MetaCyc_GHKW_1491_MONOMER_1428 or MetaCyc_GHKW_1491_MONOMER_1429 or MetaCyc_GHKW_1491_MONOMER_1430 or MetaCyc_GHKW_1491_MONOMER_1431 or MetaCyc_GHKW_1491_MONOMER_1432 or MetaCyc_GHKW_1491_MONOMER_1433 or MetaCyc_GHKW_1491_MONOMER_1434 or MetaCyc_GHKW_1491_MONOMER_1435 or MetaCyc_GHKW_1491_MONOMER_1436 or MetaCyc_GHKW_1491_MONOMER_1437 or MetaCyc_GHKW_1491_MONOMER_1438 or MetaCyc_GHKW_1491_MONOMER_1439 or MetaCyc_GHKW_1491_MONOMER_1440 or MetaCyc_GHKW_1491_MONOMER_1441 or MetaCyc_GHKW_1491_MONOMER_1442 or MetaCyc_GHKW_1491_MONOMER_1443 or MetaCyc_GHKW_1491_MONOMER_1444 or MetaCyc_GHKW_1491_MONOMER_1445 or MetaCyc_GHKW_1491_MONOMER_1446 or MetaCyc_GHKW_1491_MONOMER_1447 or MetaCyc_GHKW_1491_MONOMER_1448 or MetaCyc_GHKW_1491_MONOMER_1449 or MetaCyc_GHKW_1491_MONOMER_1450 or MetaCyc_GHKW_1491_MONOMER_1451 or MetaCyc_GHKW_1491_MONOMER_1452 or MetaCyc_GHKW_1491_MONOMER_1453 or MetaCyc_GHKW_1491_MONOMER_1454 or MetaCyc_GHKW_1491_MONOMER_1455 or MetaCyc_GHKW_1491_MONOMER_1456 or MetaCyc_GHKW_1491_MONOMER_1457 or MetaCyc_GHKW_1491_MONOMER_1458 or MetaCyc_GHKW_1491_MONOMER_1459 or MetaCyc_GHKW_1491_MONOMER_1460 or MetaCyc_GHKW_1491_MONOMER_1461 or MetaCyc_GHKW_1491_MONOMER_1462 or MetaCyc_GHKW_1491_MONOMER_1463 or MetaCyc_GHKW_1491_MONOMER_1464 or MetaCyc_GHKW_1491_MONOMER_1465 or MetaCyc_GHKW_1491_MONOMER_1466 or MetaCyc_GHKW_1491_MONOMER_1467 or MetaCyc_GHKW_1491_MONOMER_1468 or MetaCyc_GHKW_1491_MONOMER_1469 or MetaCyc_GHKW_1491_MONOMER_1470 or MetaCyc_GHKW_1491_MONOMER_1471 or MetaCyc_GHKW_1491_MONOMER_1472 or MetaCyc_GHKW_1491_MONOMER_1473 or MetaCyc_GHKW_1491_MONOMER_1474 or MetaCyc_GHKW_1491_MONOMER_1475 or MetaCyc_GHKW_1491_MONOMER_1476 or MetaCyc_GHKW_1491_MONOMER_1477 or MetaCyc_GHKW_1491_MONOMER_1478 or MetaCyc_GHKW_1491_MONOMER_1479 or MetaCyc_GHKW_1491_MONOMER_1480 or MetaCyc_GHKW_1491_MONOMER_1481 or MetaCyc_GHKW_1491_MONOMER_1482 or MetaCyc_GHKW_1491_MONOMER_1483 or MetaCyc_GHKW_1491_MONOMER_1484 or MetaCyc_GHKW_1491_MONOMER_1485 or MetaCyc_GHKW_1491_MONOMER_1486 or MetaCyc_GHKW_1491_MONOMER_1487 or MetaCyc_GHKW_1491_MONOMER_1488 or MetaCyc_GHKW_1491_MONOMER_1489 or MetaCyc_GHKW_1491_MONOMER_1490 or MetaCyc_GHKW_1491_MONOMER_1491 or MetaCyc_GHKW_1491_MONOMER_1492 or MetaCyc_GHKW_1491_MONOMER_1493 or MetaCyc_GHKW_1491_MONOMER_1494 or MetaCyc_GHKW_1491_MONOMER_1495 or MetaCyc_GHKW_1491_MONOMER_1496 or MetaCyc_GHKW_1491_MONOMER_1497 or MetaCyc_GHKW_1491_MONOMER_1498 or MetaCyc_GHKW_1491_MONOMER_1499 or MetaCyc_GHKW_1491_MONOMER_1500 or MetaCyc_GHKW_1491_MONOMER_1501 or MetaCyc_GHKW_1491_MONOMER_1502 or MetaCyc_GHKW_1491_MONOMER_1503 or MetaCyc_GHKW_1491_MONOMER_1504 or MetaCyc_GHKW_1491_MONOMER_1505 or MetaCyc_GHKW_1491_MONOMER_1506 or MetaCyc_GHKW_1491_MONOMER_1507 or MetaCyc_GHKW_1491_MONOMER_1508 or MetaCyc_GHKW_1491_MONOMER_1509 or MetaCyc_GHKW_1491_MONOMER_1510 or MetaCyc_GHKW_1491_MONOMER_1511 or MetaCyc_GHKW_1491_MONOMER_1512 or MetaCyc_GHKW_1491_MONOMER_1513 or MetaCyc_GHKW_1491_MONOMER_1514 or MetaCyc_GHKW_1491_MONOMER_1515 or MetaCyc_GHKW_1491_MONOMER_1516 or MetaCyc_GHKW_1491_MONOMER_1517 or MetaCyc_GHKW_1491_MONOMER_1518 or MetaCyc_GHKW_1491_MONOMER_1519 or MetaCyc_GHKW_1491_MONOMER_1520 or MetaCyc_GHKW_1491_MONOMER_1521 or MetaCyc_GHKW_1491_MONOMER_1522 or MetaCyc_GHKW_1491_MONOMER_1523 or MetaCyc_GHKW_1491_MONOMER_1524 or MetaCyc_GHKW_1491_MONOMER_1525 or MetaCyc_GHKW_1491_MONOMER_1526 or MetaCyc_GHKW_1491_MONOMER_1527 or MetaCyc_GHKW_1491_MONOMER_1528 or MetaCyc_GHKW_1491_MONOMER_1529 or MetaCyc_GHKW_1491_MONOMER_1530 or MetaCyc_GHKW_1491_MONOMER_1531 or MetaCyc_GHKW_1491_MONOMER_1532 or MetaCyc_GHKW_1491_MONOMER_1533 or MetaCyc_GHKW_1491_MONOMER_1534 or MetaCyc_GHKW_1491_MONOMER_1535 or MetaCyc_GHKW_1491_MONOMER_1536 or MetaCyc_GHKW_1491_MONOMER_1537 or MetaCyc_GHKW_1491_MONOMER_1538 or MetaCyc_GHKW_1491_MONOMER_1539 or MetaCyc_GHKW_1491_MONOMER_1540 or MetaCyc_GHKW_1491_MONOMER_1541 or MetaCyc_GHKW_1491_MONOMER_1542 or MetaCyc_GHKW_1491_MONOMER_1543 or MetaCyc_GHKW_1491_MONOMER_1544 or MetaCyc_GHKW_1491_MONOMER_1545 or MetaCyc_GHKW_1491_MONOMER_1546 or MetaCyc_GHKW_1491_MONOMER_1547 or MetaCyc_GHKW_1491_MONOMER_1548 or MetaCyc_GHKW_1491_MONOMER_1549 or MetaCyc_GHKW_1491_MONOMER_1550 or MetaCyc_GHKW_1491_MONOMER_1551 or MetaCyc_GHKW_1491_MONOMER_1552 or MetaCyc_GHKW_1491_MONOMER_1553 or MetaCyc_GHKW_1491_MONOMER_1554 or MetaCyc_GHKW_1491_MONOMER_1555 or MetaCyc_GHKW_1491_MONOMER_1556 or MetaCyc_GHKW_1491_MONOMER_1557 or MetaCyc_GHKW_1491_MONOMER_1558 or MetaCyc_GHKW_1491_MONOMER_1559 or MetaCyc_GHKW_1491_MONOMER_1560 or MetaCyc_GHKW_1491_MONOMER_1561 or MetaCyc_GHKW_1491_MONOMER_1562 or MetaCyc_GHKW_1491_MONOMER_1563 or MetaCyc_GHKW_1491_MONOMER_1564 or MetaCyc_GHKW_1491_MONOMER_1565 or MetaCyc_GHKW_1491_MONOMER_1566 or MetaCyc_GHKW_1491_MONOMER_1567 or MetaCyc_GHKW_1491_MONOMER_1568 or MetaCyc_GHKW_1491_MONOMER_1569 or MetaCyc_GHKW_1491_MONOMER_1570 or MetaCyc_GHKW_1491_MONOMER_1571 or MetaCyc_GHKW_1491_MONOMER_1572 or MetaCyc_GHKW_1491_MONOMER_1573 or MetaCyc_GHKW_1491_MONOMER_1574 or MetaCyc_GHKW_1491_MONOMER_1575 or MetaCyc_GHKW_1491_MONOMER_1576 or MetaCyc_GHKW_1491_MONOMER_1577 or MetaCyc_GHKW_1491_MONOMER_1578 or MetaCyc_GHKW_1491_MONOMER_1579 or MetaCyc_GHKW_1491_MONOMER_1580 or MetaCyc_GHKW_1491_MONOMER_1581 or MetaCyc_GHKW_1491_MONOMER_1582 or MetaCyc_GHKW_1491_MONOMER_1583 or MetaCyc_GHKW_1491_MONOMER_1584 or MetaCyc_GHKW_1491_MONOMER_1585 or MetaCyc_GHKW_1491_MONOMER_1586 or MetaCyc_GHKW_1491_MONOMER_1587 or MetaCyc_GHKW_1491_MONOMER_1588 or MetaCyc_GHKW_1491_MONOMER_1589 or MetaCyc_GHKW_1491_MONOMER_1590 or MetaCyc_GHKW_1491_MONOMER_1591 or MetaCyc_GHKW_1491_MONOMER_1592 or MetaCyc_GHKW_1491_MONOMER_1593 or MetaCyc_GHKW_1491_MONOMER_1594 or MetaCyc_GHKW_1491_MONOMER_1595 or MetaCyc_GHKW_1491_MONOMER_1596 or MetaCyc_GHKW_1491_MONOMER_1597 or MetaCyc_GHKW_1491_MONOMER_1598 or MetaCyc_GHKW_1491_MONOMER_1599 or MetaCyc_GHKW_1491_MONOMER_1600 or MetaCyc_GHKW_1491_MONOMER_1601 or MetaCyc_GHKW_1491_MONOMER_1602 or MetaCyc_GHKW_1491_MONOMER_1603 or MetaCyc_GHKW_1491_MONOMER_1604 or MetaCyc_GHKW_1491_MONOMER_1605 or MetaCyc_GHKW_1491_MONOMER_1606 or MetaCyc_GHKW_1491_MONOMER_1607 or MetaCyc_GHKW_1491_MONOMER_1608 or MetaCyc_GHKW_1491_MONOMER_1609 or MetaCyc_GHKW_1491_MONOMER_1610 or MetaCyc_GHKW_1491_MONOMER_1611 or MetaCyc_GHKW_1491_MONOMER_1612 or MetaCyc_GHKW_1491_MONOMER_1613 or MetaCyc_GHKW_1491_MONOMER_1614 or MetaCyc_GHKW_1491_MONOMER_1615 or MetaCyc_GHKW_1491_MONOMER_1616 or MetaCyc_GHKW_1491_MONOMER_1617 or MetaCyc_GHKW_1491_MONOMER_1618 or MetaCyc_GHKW_1491_MONOMER_1619 or MetaCyc_GHKW_1491_MONOMER_1620 or MetaCyc_GHKW_1491_MONOMER_1621 or MetaCyc_GHKW_1491_MONOMER_1622 or MetaCyc_GHKW_1491_MONOMER_1623 or MetaCyc_GHKW_1491_MONOMER_1624 or MetaCyc_GHKW_1491_MONOMER_1625 or MetaCyc_GHKW_1491_MONOMER_1626 or MetaCyc_GHKW_1491_MONOMER_1627 or MetaCyc_GHKW_1491_MONOMER_1628 or MetaCyc_GHKW_1491_MONOMER_1629 or MetaCyc_GHKW_1491_MONOMER_1630 or MetaCyc_GHKW_1491_MONOMER_1631 or MetaCyc_GHKW_1491_MONOMER_1632 or MetaCyc_GHKW_1491_MONOMER_1633 or MetaCyc_GHKW_1491_MONOMER_1634 or MetaCyc_GHKW_1491_MONOMER_1635 or MetaCyc_GHKW_1491_MONOMER_1636 or MetaCyc_GHKW_1491_MONOMER_1637 or MetaCyc_GHKW_1491_MONOMER_1638 or MetaCyc_GHKW_1491_MONOMER_1639 or MetaCyc_GHKW_1491_MONOMER_1640 or MetaCyc_GHKW_1491_MONOMER_1641 or MetaCyc_GHKW_1491_MONOMER_1642 or MetaCyc_GHKW_1491_MONOMER_1643 or MetaCyc_GHKW_1491_MONOMER_1644 or MetaCyc_GHKW_1491_MONOMER_1645 or MetaCyc_GHKW_1491_MONOMER_1646 or MetaCyc_GHKW_1491_MONOMER_1647 or MetaCyc_GHKW_1491_MONOMER_1648 or MetaCyc_GHKW_1491_MONOMER_1649 or MetaCyc_GHKW_1491_MONOMER_1650 or MetaCyc_GHKW_1491_MONOMER_1651 or MetaCyc_GHKW_1491_MONOMER_1652 or MetaCyc_GHKW_1491_MONOMER_1653 or MetaCyc_GHKW_1491_MONOMER_1654 or MetaCyc_GHKW_1491_MONOMER_1655 or MetaCyc_GHKW_1491_MONOMER_1656 or MetaCyc_GHKW_1491_MONOMER_1657 or MetaCyc_GHKW_1491_MONOMER_1658 or MetaCyc_GHKW_1491_MONOMER_1659 or MetaCyc_GHKW_1491_MONOMER_1660 or MetaCyc_GHKW_1491_MONOMER_1661 or MetaCyc_GHKW_1491_MONOMER_1662 or MetaCyc_GHKW_1491_MONOMER_1663 or MetaCyc_GHKW_1491_MONOMER_1664 or MetaCyc_GHKW_1491_MONOMER_1665 or MetaCyc_GHKW_1491_MONOMER_1666 or MetaCyc_GHKW_1491_MONOMER_1667 or MetaCyc_GHKW_1491_MONOMER_1668 or MetaCyc_GHKW_1491_MONOMER_1669 or MetaCyc_GHKW_1491_MONOMER_1670 or MetaCyc_GHKW_1491_MONOMER_1671 or MetaCyc_GHKW_1491_MONOMER_1672 or MetaCyc_GHKW_1491_MONOMER_1673 or MetaCyc_GHKW_1491_MONOMER_1674 or MetaCyc_GHKW_1491_MONOMER_1675 or MetaCyc_GHKW_1491_MONOMER_1676 or MetaCyc_GHKW_1491_MONOMER_1677 or MetaCyc_GHKW_1491_MONOMER_1678 or MetaCyc_GHKW_1491_MONOMER_1679 or MetaCyc_GHKW_1491_MONOMER_1680 or MetaCyc_GHKW_1491_MONOMER_1681 or MetaCyc_GHKW_1491_MONOMER_1682 or MetaCyc_GHKW_1491_MONOMER_1683 or MetaCyc_GHKW_1491_MONOMER_1684 or MetaCyc_GHKW_1491_MONOMER_1685 or MetaCyc_GHKW_1491_MONOMER_1686 or MetaCyc_GHKW_1491_MONOMER_1687 or MetaCyc_GHKW_1491_MONOMER_1688 or MetaCyc_GHKW_1491_MONOMER_1689 or MetaCyc_GHKW_1491_MONOMER_1690 or MetaCyc_GHKW_1491_MONOMER_1691 or MetaCyc_GHKW_1491_MONOMER_1692 or MetaCyc_GHKW_1491_MONOMER_1693 or MetaCyc_GHKW_1491_MONOMER_1694 or MetaCyc_GHKW_1491_MONOMER_1695 or MetaCyc_GHKW_1491_MONOMER_1696 or MetaCyc_GHKW_1491_MONOMER_1697 or MetaCyc_GHKW_1491_MONOMER_1698 or MetaCyc_GHKW_1491_MONOMER_1699 or MetaCyc_GHKW_1491_MONOMER_1700 or MetaCyc_GHKW_1491_MONOMER_1701 or MetaCyc_GHKW_1491_MONOMER_1702 or MetaCyc_GHKW_1491_MONOMER_1703 or MetaCyc_GHKW_1491_MONOMER_1704 or MetaCyc_GHKW_1491_MONOMER_1705 or MetaCyc_GHKW_1491_MONOMER_1706 or MetaCyc_GHKW_1491_MONOMER_1707 or MetaCyc_GHKW_1491_MONOMER_1708 or MetaCyc_GHKW_1491_MONOMER_1709 or MetaCyc_GHKW_1491_MONOMER_1710 or MetaCyc_GHKW_1491_MONOMER_1711 or MetaCyc_GHKW_1491_MONOMER_1712 or MetaCyc_GHKW_1491_MONOMER_1713 or MetaCyc_GHKW_1491_MONOMER_1714 or MetaCyc_GHKW_1491_MONOMER_1715 or MetaCyc_GHKW_1491_MONOMER_1716 or MetaCyc_GHKW_1491_MONOMER_1717 or MetaCyc_GHKW_1491_MONOMER_1718 or MetaCyc_GHKW_1491_MONOMER_1719 or MetaCyc_GHKW_1491_MONOMER_1720 or MetaCyc_GHKW_1491_MONOMER_1721 or MetaCyc_GHKW_1491_MONOMER_1722 or MetaCyc_GHKW_1491_MONOMER_1723 or MetaCyc_GHKW_1491_MONOMER_1724 or MetaCyc_GHKW_1491_MONOMER_1725 or MetaCyc_GHKW_1491_MONOMER_1726 or MetaCyc_GHKW_1491_MONOMER_1727 or MetaCyc_GHKW_1491_MONOMER_1728 or MetaCyc_GHKW_1491_MONOMER_1729 or MetaCyc_GHKW_1491_MONOMER_1730 or MetaCyc_GHKW_1491_MONOMER_1731 or MetaCyc_GHKW_1491_MONOMER_1732 or MetaCyc_GHKW_1491_MONOMER_1733 or MetaCyc_GHKW_1491_MONOMER_1734 or MetaCyc_GHKW_1491_MONOMER_1735 or MetaCyc_GHKW_1491_MONOMER_1736 or MetaCyc_GHKW_1491_MONOMER_1737 or MetaCyc_GHKW_1491_MONOMER_1738 or MetaCyc_GHKW_1491_MONOMER_1739 or MetaCyc_GHKW_1491_MONOMER_1740 or MetaCyc_GHKW_1491_MONOMER_1741 or MetaCyc_GHKW_1491_MONOMER_1742 or MetaCyc_GHKW_1491_MONOMER_1743 or MetaCyc_GHKW_1491_MONOMER_1744 or MetaCyc_GHKW_1491_MONOMER_1745 or MetaCyc_GHKW_1491_MONOMER_1746 or MetaCyc_GHKW_1491_MONOMER_1747 or MetaCyc_GHKW_1491_MONOMER_1748 or MetaCyc_GHKW_1491_MONOMER_1749 or MetaCyc_GHKW_1491_MONOMER_1750 or MetaCyc_GHKW_1491_MONOMER_1751 or MetaCyc_GHKW_1491_MONOMER_1752 or MetaCyc_GHKW_1491_MONOMER_1753 or MetaCyc_GHKW_1491_MONOMER_1754 or MetaCyc_GHKW_1491_MONOMER_1755 or MetaCyc_GHKW_1491_MONOMER_1756 or MetaCyc_GHKW_1491_MONOMER_1757 or MetaCyc_GHKW_1491_MONOMER_1758 or MetaCyc_GHKW_1491_MONOMER_1759 or MetaCyc_GHKW_1491_MONOMER_1760 or MetaCyc_GHKW_1491_MONOMER_1761 or MetaCyc_GHKW_1491_MONOMER_1762 or MetaCyc_GHKW_1491_MONOMER_1763 or MetaCyc_GHKW_1491_MONOMER_1764 or MetaCyc_GHKW_1491_MONOMER_1765 or MetaCyc_GHKW_1491_MONOMER_1766 or MetaCyc_GHKW_1491_MONOMER_1767 or MetaCyc_GHKW_1491_MONOMER_1768 or MetaCyc_GHKW_1491_MONOMER_1769 or MetaCyc_GHKW_1491_MONOMER_1770 or MetaCyc_GHKW_1491_MONOMER_1771 or MetaCyc_GHKW_1491_MONOMER_1772 or MetaCyc_GHKW_1491_MONOMER_1773 or MetaCyc_GHKW_1491_MONOMER_1774 or MetaCyc_GHKW_1491_MONOMER_1775 or MetaCyc_GHKW_1491_MONOMER_1776 or MetaCyc_GHKW_1491_MONOMER_1777 or MetaCyc_GHKW_1491_MONOMER_1778 or MetaCyc_GHKW_1491_MONOMER_1779 or MetaCyc_GHKW_1491_MONOMER_1780 or MetaCyc_GHKW_1491_MONOMER_1781 or MetaCyc_GHKW_1491_MONOMER_1782 or MetaCyc_GHKW_1491_MONOMER_1783 or MetaCyc_GHKW_1491_MONOMER_1784 or MetaCyc_GHKW_1491_MONOMER_1785 or MetaCyc_GHKW_1491_MONOMER_1786 or MetaCyc_GHKW_1491_MONOMER_1787 or MetaCyc_GHKW_1491_MONOMER_1788 or MetaCyc_GHKW_1491_MONOMER_1789 or MetaCyc_GHKW_1491_MONOMER_1790 or MetaCyc_GHKW_1491_MONOMER_1791 or MetaCyc_GHKW_1491_MONOMER_1792 or MetaCyc_GHKW_1491_MONOMER_1793 or MetaCyc_GHKW_1491_MONOMER_1794 or MetaCyc_GHKW_1491_MONOMER_1795 or MetaCyc_GHKW_1491_MONOMER_1796 or MetaCyc_GHKW_1491_MONOMER_1797 or MetaCyc_GHKW_1491_MONOMER_1798 or MetaCyc_GHKW_1491_MONOMER_1799 or MetaCyc_GHKW_1491_MONOMER_1800 or MetaCyc_GHKW_1491_MONOMER_1801 or MetaCyc_GHKW_1491_MONOMER_1802 or MetaCyc_GHKW_1491_MONOMER_1803 or MetaCyc_GHKW_1491_MONOMER_1804 or MetaCyc_GHKW_1491_MONOMER_1805 or MetaCyc_GHKW_1491_MONOMER_1806 or MetaCyc_GHKW_1491_MONOMER_1807 or MetaCyc_GHKW_1491_MONOMER_1808 or MetaCyc_GHKW_1491_MONOMER_1809 or MetaCyc_GHKW_1491_MONOMER_1810 or MetaCyc_GHKW_1491_MONOMER_1811 or MetaCyc_GHKW_1491_MONOMER_1812 or MetaCyc_GHKW_1491_MONOMER_1813 or MetaCyc_GHKW_1491_MONOMER_1814 or MetaCyc_GHKW_1491_MONOMER_1815 or MetaCyc_GHKW_1491_MONOMER_1816 or MetaCyc_GHKW_1491_MONOMER_1817 or MetaCyc_GHKW_1491_MONOMER_1818 or MetaCyc_GHKW_1491_MONOMER_1819 or MetaCyc_GHKW_1491_MONOMER_1820 or MetaCyc_GHKW_1491_MONOMER_1821 or MetaCyc_GHKW_1491_MONOMER_1822 or MetaCyc_GHKW_1491_MONOMER_1823 or MetaCyc_GHKW_1491_MONOMER_1824 or MetaCyc_GHKW_1491_MONOMER_1825 or MetaCyc_GHKW_1491_MONOMER_1826 or MetaCyc_GHKW_1491_MONOMER_1827 or MetaCyc_GHKW_1491_MONOMER_1828 or MetaCyc_GHKW_1491_MONOMER_1829 or MetaCyc_GHKW_1491_MONOMER_1830 or MetaCyc_GHKW_1491_MONOMER_1831 or MetaCyc_GHKW_1491_MONOMER_1832 or MetaCyc_GHKW_1491_MONOMER_1833 or MetaCyc_GHKW_1491_MONOMER_1834 or MetaCyc_GHKW_1491_MONOMER_1835 or MetaCyc_GHKW_1491_MONOMER_1836 or MetaCyc_GHKW_1491_MONOMER_1837 or MetaCyc_GHKW_1491_MONOMER_1838 or MetaCyc_GHKW_1491_MONOMER_1839 or MetaCyc_GHKW_1491_MONOMER_1840 or MetaCyc_GHKW_1491_MONOMER_1841 or MetaCyc_GHKW_1491_MONOMER_1842 or MetaCyc_GHKW_1491_MONOMER_1843 or MetaCyc_GHKW_1491_MONOMER_1844 or MetaCyc_GHKW_1491_MONOMER_1845 or MetaCyc_GHKW_1491_MONOMER_1846 or MetaCyc_GHKW_1491_MONOMER_1847 or MetaCyc_GHKW_1491_MONOMER_1848 or MetaCyc_GHKW_1491_MONOMER_1849 or MetaCyc_GHKW_1491_MONOMER_1850 or MetaCyc_GHKW_1491_MONOMER_1851 or MetaCyc_GHKW_1491_MONOMER_1852 or MetaCyc_GHKW_1491_MONOMER_1853 or MetaCyc_GHKW_1491_MONOMER_1854 or MetaCyc_GHKW_1491_MONOMER_1855 or MetaCyc_GHKW_1491_MONOMER_1856 or MetaCyc_GHKW_1491_MONOMER_1857 or MetaCyc_GHKW_1491_MONOMER_1858 or MetaCyc_GHKW_1491_MONOMER_1859 or MetaCyc_GHKW_1491_MONOMER_1860 or MetaCyc_GHKW_1491_MONOMER_1861 or MetaCyc_GHKW_1491_MONOMER_1862 or MetaCyc_GHKW_1491_MONOMER_1863 or MetaCyc_GHKW_1491_MONOMER_1864 or MetaCyc_GHKW_1491_MONOMER_1865 or MetaCyc_GHKW_1491_MONOMER_1866 or MetaCyc_GHKW_1491_MONOMER_1867 or MetaCyc_GHKW_1491_MONOMER_1868 or MetaCyc_GHKW_1491_MONOMER_1869 or MetaCyc_GHKW_1491_MONOMER_1870 or MetaCyc_GHKW_1491_MONOMER_1871 or MetaCyc_GHKW_1491_MONOMER_1872 or MetaCyc_GHKW_1491_MONOMER_1873 or MetaCyc_GHKW_1491_MONOMER_1874 or MetaCyc_GHKW_1491_MONOMER_1875 or MetaCyc_GHKW_1491_MONOMER_1876 or MetaCyc_GHKW_1491_MONOMER_1877 or MetaCyc_GHKW_1491_MONOMER_1878 or MetaCyc_GHKW_1491_MONOMER_1879 or MetaCyc_GHKW_1491_MONOMER_1880 or MetaCyc_GHKW_1491_MONOMER_1881 or MetaCyc_GHKW_1491_MONOMER_1882